Cardiolipin Biosynthesis CL(i-12:0/i-13:0/i-22:0/a-17:0)[rac] (SMP0382433)

Organism: Homo sapiens
Category: Metabolite Pathway / Metabolic

Reactions among these elements:
1. Dihydroxyacetone phosphate + NADH => Glycerol 3-phosphate + NAD; enzyme: Glycerol-3-phosphate dehydrogenase [NAD(+)], cytoplasmic (GPD1)
2. Isododecanoyl-CoA + Glycerol 3-phosphate => Coenzyme A + LysoPA(i-12:0/0:0); enzyme: Glycerol-3-phosphate acyltransferase (GPAM)
3. LysoPA(i-12:0/0:0) + Isotridecanoyl-CoA => PA(i-12:0/i-13:0) + Coenzyme A; enzyme: 1-Acyl-sn-glycerol-3-phosphate acyltransferase epsilon (AGPAT5)
4. Cytidine triphosphate + PA(i-12:0/i-13:0) => Pyrophosphate + CDP-DG(i-12:0/i-13:0); enzyme: Phosphatidate cytidylyltransferase 2 (CDS2)
5. CDP-DG(i-12:0/i-13:0) + Glycerol 3-phosphate => PGP(i-12:0/i-13:0) + Cytidine monophosphate; enzyme: CDP-diacylglycerol--glycerol-3-phosphate 3-phosphatidyltransferase, mitochondrial (PGS1)

Proteins:
Glycerol-3-phosphate dehydrogenase [NAD(+)], cytoplasmic (GPD1, P21695); 1-Acyl-sn-glycerol-3-phosphate acyltransferase epsilon (AGPAT5, Q9NUQ2); Phosphatidate cytidylyltransferase 2 (CDS2, O95674); CDP-diacylglycerol--glycerol-3-phosphate 3-phosphatidyltransferase, mitochondrial (PGS1, Q32NB8); Phosphatidylglycerophosphatase and protein-tyrosine phosphatase 1 (PTPMT1, Q8WUK0); Cardiolipin synthase (CRLS1, Q9UJA2); Glycerol-3-phosphate acyltransferase

Genes in the diagram:
GPAM

Metabolites:
CDP-DG(i-12:0/i-13:0); CDP-DG(i-22:0/a-17:0); Coenzyme A; Cytidine monophosphate; Cytidine triphosphate; Dihydroxyacetone phosphate; Glycerol 3-phosphate; Hydrogen Ion; Isododecanoyl-CoA; Isotridecanoyl-CoA; LysoPA(i-12:0/0:0); NAD; NADH; PA(i-12:0/i-13:0); PG(16:0/16:0); PGP(i-12:0/i-13:0); Phosphate; Pyrophosphate; Water

Description:
Cardiolipin (CL) is an important component of the inner mitochondrial membrane where it constitutes about 20% of the total lipid composition. It is essential for the optimal function of numerous enzymes that are involved in mitochondrial energy metabolism (Wikipedia). Cardiolipin biosynthesis occurs mainly in the mitochondria, but there also exists an alternative synthesis route for CDP-diacylglycerol that takes place in the endoplasmic reticulum. This second route may supplement this pathway. All membrane-localized enzymes are coloured dark green in the image. First, dihydroxyacetone phosphate (or glycerone phosphate) from glycolysis is used by the cytosolic enzyme glycerol-3-phosphate dehydrogenase [NAD(+)] to synthesize sn-glycerol 3-phosphate. Second, the mitochondrial outer membrane enzyme glycerol-3-phosphate acyltransferase esterifies an acyl-group to the sn-1 position of sn-glycerol 3-phosphate to form 1-acyl-sn-glycerol 3-phosphate (lysophosphatidic acid or LPA). Third, the enzyme 1-acyl-sn-glycerol-3-phosphate acyltransferase converts LPA into phosphatidic acid (PA or 1,2-diacyl-sn-glycerol 3-phosphate) by esterifying an acyl-group to the sn-2 position of the glycerol backbone. PA is then transferred to the inner mitochondrial membrane to continue cardiolipin synthesis. Fourth, magnesium-dependent phosphatidate cytidylyltransferase catalyzes the conversion of PA into CDP-diacylglycerol. Fifth, CDP-diacylglycerol--glycerol-3-phosphate 3-phosphatidyltransferase synthesizes phosphatidylglycerophosphate (PGP). Sixth, phosphatidylglycerophosphatase and protein-tyrosine phosphatase dephosphorylates PGP to form phosphatidylglycerol (PG). Last, cardiolipin synthase catalyzes the synthesis of cardiolipin by transferring a phosphatidyl group from a second CDP-diacylglycerol to PG. It requires a divalent metal cation cofactor.

References:
PMID 16678169, PMID 21173190, PMID 22409430, PMID 18238778, PMID 16460752, PMID 24549054, PMID 7772607, PMID 14702039, PMID 17974005